AGORA2 Escherichia coli KTE44: Methane metabolism
Organism: Escherichia coli KTE44
5 reactions and 6 genes.

1. 6-phospho-3-hexuloisomerase (6P3HXI), EC 5.3.1.27
   D-arabino-6-Phospho-hex-3-ulose <-> D-Fructose 6-phosphate  (cytosol)
   Genes: WGI_RS01970 or WP_001149591.1
   MetaNetX MNXR85335

2. alpha,beta-Dihydroxyethyl-TPP:formaldehyde glycolaldehydetransferase (FALDGAT)
   alpha,beta-Dihydroxyethyl-ThDP + formaldehyde <-> glycerone + H+ + Thiamine diphosphate  (cytosol)
   Genes: WP_000006797.1

3. D-Xylulose-5-phosphate:formaldehyde glycolaldehydetransferase (X5PGAT)
   formaldehyde + D-xylulose 5-phosphate(2-) <-> glycerone + Glyceraldehyde 3-phosphate  (cytosol)
   Genes: WP_000006797.1

4. formaldehyde dehydrogenase (FALDH2), EC 1.1.1, 1.1.1.284
   hydroxymethylglutathione + NAD+ <-> S-formylglutathionate(1-) + H+ + NADH  (cytosol)
   Genes: WGI_RS20030 or WP_000842100.1
   MetaNetX MNXR2062

5. S-(hydroxymethyl)glutathione:NADP+ oxidoreductase (SHMGTyOX), EC 1.1.1.284
   S-(hydroxymethyl)glutathione(1-) + NADP+ <-> S-formylglutathionate(1-) + H+ + NADPH  (cytosol)
   Genes: WP_000646173.1 or (WP_000842100.1 or WGI_RS20030)
   MetaNetX MNXR8605

Genes: WGI_RS01970, WP_001149591.1, WP_000006797.1, WGI_RS20030, WP_000842100.1, WP_000646173.1